1520808.0 (lanl/friendlyNets): Riboflavin metabolism
Organism: Butyrivibrio sp. INlla14
9 reactions and 5 genes.
The model file names no subsystems; reactions are grouped by the subsystem or pathway that their identifiers have in BiGG, VMH, KEGG or MetaCyc, so a group may be only a fragment of its pathway.

- D-Ribulose5-phosphate -> Formate + 3-4-dihydroxy-2-butanone4-phosphate + H+ in the cytosol. D-ribulose 5-phosphate formate-lyase (L-3,4-dihydroxybutan-2-one 4-phosphate-forming) (EC 4.1.99.12), encoded by SCX96443.1.
- 4--1-D-Ribitylamino-5-aminouracil + 3-4-dihydroxy-2-butanone4-phosphate -> 6-7-Dimethyl-8--1-D-ribityllumazine + 2 H2O + Phosphate + H+ in the cytosol. 5-amino-6-(D-ribitylamino)uracil butanedionetransferase (EC 2.5.1.78), encoded by SCX96422.1.
- H+ + 2 6-7-Dimethyl-8--1-D-ribityllumazine -> Riboflavin + 4--1-D-Ribitylamino-5-aminouracil in the cytosol. 6,7-Dimethyl-8-(1-D-ribityl)lumazine:6,7-dimethyl-8-(1-D-ribityl)lumazine 2,3-butanediyltransferase (EC 2.5.1.9), encoded by SCX96469.1.
- Riboflavin + ATP -> FMN + ADP + H+ in the cytosol. ATP:riboflavin 5'-phosphotransferase (EC 2.7.1.26), encoded by SCY51900.1.
- ATP + FMN -> FAD + PPi in the cytosol. ATP:FMN adenylyltransferase (EC 2.7.7.2), encoded by SCY51900.1.
- GTP + 3 H2O -> 2,5-Diamino-6-(5'-phosphoribosylamino)-4-pyrimidineone + PPi + Formate + 3 H+ in the cytosol. GTP 7,8-8,9-dihydrolase (diphosphate-forming) (EC 3.5.4.25), encoded by SCX96443.1.
- H2O + H+ + 2,5-Diamino-6-(5'-phosphoribosylamino)-4-pyrimidineone -> 5-Amino-6--5-phosphoribosylaminouracil + NH3 in the cytosol. 2,5-Diamino-6-hydroxy-4-(5-phosphoribosylamino)-pyrimidine 2-aminohydrolase (EC 3.5.4.26), encoded by SCX96508.1.
- 5-Amino-6--5-phosphoribitylaminouracil + NADP <-> NADPH + H+ + 5-Amino-6--5-phosphoribosylaminouracil in the cytosol. 5-amino-6-(5-phosphoribitylamino)uracil:NADP+ 1'-oxidoreductase (EC 1.1.1.193), encoded by SCX96508.1.
- 2,5-diamino-6-ribitylamino-4(3H)-pyrimidinone 5'-phosphate + H2O + H+ -> NH3 + 5-Amino-6--5-phosphoribitylaminouracil in the cytosol. 2,5-diamino-6-ribitylamino-4(3H)-pyrimidinone 5'-phosphate deaminase (EC 3.5.4.-), encoded by SCX96508.1.